# Ribosome biogenesis in eukaryotes - Streptomyces noursei ATCC 11455
KEGG pathway snr03008
Organism: Streptomyces noursei ATCC 11455 (Prokaryotes > Bacteria > Actinomycetota > Streptomyces)
The steps and any description are KEGG's general ones. This genome's genes are matched to them by orthology.
Class: Genetic Information Processing > Translation

## Genes
rnc (SNOUR_13740): Ribonuclease 3 [K03685; EC 3.1.26.3]
orn (SNOUR_26420): exoribonuclease [K13288; EC 3.1.-.-]
